One subsystem of lane122s000604_bin.2.o (franciscozorrilla/soil_auxo), a genome-scale metabolic model of an organism or community that the file does not name: 84 reactions and 65 genes.
The model file names no subsystems; reactions are grouped by the subsystem or pathway that their identifiers have in BiGG, VMH, KEGG or MetaCyc, so a group may be only a fragment of its pathway.

1. 4-amino-4-deoxychorismate synthase, EC 2.6.1.85
   Chorismate + L-Glutamine => 4-amino-4-deoxychorismate + L-Glutamate  (cytosol)
   Genes: k141_271505_flag_0_multi_1_9802_len_2115_1 or k141_3308_flag_0_multi_2_9800_len_5388_1
   Rhea 11672, 11673; KEGG R01716; MetaNetX MNXR95440

2. 4-aminobenzoate synthase, EC 4.1.3.38
   4-amino-4-deoxychorismate => 4-Aminobenzoate + H+ + Pyruvate  (cytosol)
   Genes: k141_25189_flag_1_multi_3_0000_len_6784_3
   Rhea 16201, 16202; KEGG R05553; MetaNetX MNXR95436

3. Dihydropteroate synthase, EC 2.5.1.15
   4-Aminobenzoate + 6-hydroxymethyl-dihydropterin pyrophosphate => Dihydropteroate + Diphosphate  (cytosol)
   Genes: k141_232940_flag_1_multi_2_0000_len_2379_2
   Rhea 19949, 19950; KEGG R03067; MetaNetX MNXR140085

4. Dihydrofolate synthase, EC 6.3.2.12, 6.3.2.17
   ATP + Dihydropteroate + L-Glutamate => ADP + 7,8-Dihydrofolate + H+ + Phosphate  (cytosol)
   Genes: k141_205089_flag_1_multi_1_9441_len_3755_7 or k141_97799_flag_1_multi_1_0000_len_1694_1
   Rhea 23584, 23585; KEGG R02237; MetaNetX MNXR140043

5. Dihydrofolate reductase, EC 1.5.1.3
   7,8-Dihydrofolate + H+ + NADPH <=> NADP+ + 5,6,7,8-Tetrahydrofolate  (cytosol)
   Rhea 15009, 15010; KEGG R00939; MetaNetX MNXR97401

6. 1-deoxy-D-xylulose 5-phosphate synthase, EC 2.2.1.7
   Glyceraldehyde 3-phosphate + H+ + Pyruvate => CO2 + 1-deoxy-D-xylulose 5-phosphate  (cytosol)
   Rhea 12605, 12606; KEGG R05636; MetaNetX MNXR97831

7. 1-deoxy-D-xylulose reductoisomerase, EC 1.1.1.267
   1-deoxy-D-xylulose 5-phosphate + H+ + NADPH => 2-C-methyl-D-erythritol 4-phosphate + NADP+  (cytosol)
   Rhea 13717, 13718; KEGG R05688; MetaNetX MNXR97830

8. 2-C-methyl-D-erythritol 4-phosphate cytidylyltransferase, EC 2.7.7.60
   2-C-methyl-D-erythritol 4-phosphate + CTP + H+ => 4-(cytidine 5'-diphospho)-2-C-methyl-D-erythritol + Diphosphate  (cytosol)
   Genes: k141_498020_flag_1_multi_1_0307_len_1638_2
   Rhea 13429, 13430; KEGG R05633; MetaNetX MNXR96807

9. 4-(cytidine 5'-diphospho)-2-C-methyl-D-erythritol kinase, EC 2.7.1.148
   4-(cytidine 5'-diphospho)-2-C-methyl-D-erythritol + ATP => 2-phospho-4-(cytidine 5'-diphospho)-2-C-methyl-D-erythritol + ADP + H+  (cytosol)
   Genes: k141_287470_flag_1_multi_2_0000_len_3960_1 or k141_446887_flag_1_multi_3_0000_len_3178_1
   Rhea 18437, 18438; KEGG R05634; MetaNetX MNXR96558

10. 2-C-methyl-D-erythritol 2,4-cyclodiphosphate synthase, EC 4.6.1.12
   2-phospho-4-(cytidine 5'-diphospho)-2-C-methyl-D-erythritol => 2-C-methyl-D-erythritol 2,4-cyclodiphosphate + CMP  (cytosol)
   Rhea 23864, 23865; KEGG R05637; MetaNetX MNXR101424

11. 2C-methyl-D-erythritol 2,4 cyclodiphosphate dehydratase
   2-C-methyl-D-erythritol 2,4-cyclodiphosphate + NADH => 1-hydroxy-2-methyl-2-(E)-butenyl 4-diphosphate + H2O + NAD+  (cytosol)
   Genes: k141_364249_flag_1_multi_2_0000_len_7741_4
   MetaNetX MNXR101448

12. 1-hydroxy-2-methyl-2-(E)-butenyl 4-diphosphate reductase (dmpp), EC 1.17.1.2
   1-hydroxy-2-methyl-2-(E)-butenyl 4-diphosphate + H+ + NADH => Dimethylallyl diphosphate + H2O + NAD+  (cytosol)
   Genes: k141_147973_flag_0_multi_1_1285_len_2468_3 or k141_479258_flag_1_multi_1_0000_len_1928_3
   MetaNetX MNXR97524

13. Dimethylallyltranstransferase, EC 2.5.1.1
   Dimethylallyl diphosphate + Isopentenyl diphosphate => Geranyl diphosphate + Diphosphate  (cytosol)
   Genes: k141_282465_flag_1_multi_2_0000_len_3281_4
   Rhea 22408, 22409; KEGG R01658; MetaNetX MNXR97512

14. Geranyltranstransferase, EC 2.5.1.10
   Geranyl diphosphate + Isopentenyl diphosphate => Farnesyl diphosphate + Diphosphate  (cytosol)
   Genes: k141_282465_flag_1_multi_2_0000_len_3281_4
   Rhea 19361, 19362; KEGG R02003; MetaNetX MNXR99634

15. Octaprenyl pyrophosphate synthase, EC 2.5.1.90
   Farnesyl diphosphate + 5 Isopentenyl diphosphate => All-trans-Octaprenyl diphosphate + 5 Diphosphate  (cytosol)
   Genes: k141_109446_flag_1_multi_2_0000_len_2309_3
   Rhea 27798, 27799; KEGG R09248; MetaNetX MNXR102153

16. 1,4-dihydroxy-2-naphthoate octaprenyltransferase, EC 2.5.1.74
   1,4-Dihydroxy-2-naphthoate + H+ + All-trans-Octaprenyl diphosphate => 2-Demethylmenaquinol 8 + CO2 + Diphosphate  (cytosol)
   Genes: k141_136997_flag_1_multi_2_0000_len_9860_8 and k141_232033_flag_1_multi_1_0000_len_1555_3
   Rhea 30099, 30100; MetaNetX MNXR97408

17. S-adenosylmethione:2-demthylmenaquinole methyltransferase (menaquinone 8), EC 2.1.1.163
   2-Demethylmenaquinol 8 + S-Adenosyl-L-methionine => S-Adenosyl-L-homocysteine + H+ + Menaquinol 8  (cytosol)
   Genes: k141_232033_flag_1_multi_1_0000_len_1555_2 or k141_266236_flag_0_multi_2_9969_len_2051_2 or k141_377472_flag_1_multi_1_9971_len_4269_2
   Rhea 30063, 30064; MetaNetX MNXR95819

18. Undecaprenyl diphosphate synthase, EC 2.5.1.31
   Farnesyl diphosphate + 8 Isopentenyl diphosphate + H+ => 8 Diphosphate + Undecaprenyl diphosphate  (cytosol)
   Genes: k141_364249_flag_1_multi_2_0000_len_7741_8 or k141_493630_flag_1_multi_1_0000_len_2330_4
   MetaNetX MNXR105043

19. 1-hydroxy-2-methyl-2-(E)-butenyl 4-diphosphate reductase (ipdp), EC 1.17.1.2
   1-hydroxy-2-methyl-2-(E)-butenyl 4-diphosphate + H+ + NADH => H2O + Isopentenyl diphosphate + NAD+  (cytosol)
   Genes: k141_147973_flag_0_multi_1_1285_len_2468_3 or k141_479258_flag_1_multi_1_0000_len_1928_3
   MetaNetX MNXR100874

20. Pyridoxine 5'-phosphate synthase
   1-deoxy-D-xylulose 5-phosphate + NAD+ + O-Phospho-4-hydroxy-L-threonine => CO2 + 2 H2O + H+ + NADH + Pyridoxine 5'-phosphate + Phosphate  (cytosol)
   MetaNetX MNXR102439

21. Pyridoxine 5-phosphate phosphatase, EC 3.1.3.74
   H2O + Pyridoxine 5'-phosphate => Phosphate + Pyridoxine  (cytosol)
   Genes: k141_182029_flag_1_multi_2_6646_len_3832_4
   Rhea 25112, 25113; KEGG R01911; MetaNetX MNXR102440

22. Thiazole phosphate synthesis
   ATP + L-Cysteine + 1-deoxy-D-xylulose 5-phosphate + L-Tyrosine => 4-Hydroxy-benzyl alcohol + 4-Methyl-5-(2-phosphoethyl)-thiazole + L-Alanine + AMP + CO2 + H2O + H+ + Diphosphate  (cytosol)
   Genes: k141_148776_flag_1_multi_2_0000_len_3979_6
   MetaNetX MNXR104858

23. Thiamine-phosphate diphosphorylase, EC 2.5.1.3
   2-Methyl-4-amino-5-hydroxymethylpyrimidine diphosphate + 4-Methyl-5-(2-phosphoethyl)-thiazole + H+ => Diphosphate + Thiamin monophosphate  (cytosol)
   Genes: k141_148727_flag_0_multi_2_0000_len_3788_2
   Rhea 22328, 22329; KEGG R03223; MetaNetX MNXR104908

24. Thiamine-phosphate kinase, EC 2.7.4.16
   ATP + Thiamin monophosphate => ADP + Thiamine diphosphate  (cytosol)
   Genes: k141_148727_flag_0_multi_2_0000_len_3788_1
   Rhea 15913, 15914; KEGG R00617; MetaNetX MNXR104907

25. Glutamyl-tRNA synthetase, EC 6.1.1.17, 6.1.1.24
   ATP + L-Glutamate + TRNA (Glu) => AMP + L-Glutamyl-tRNA(Glu) + Diphosphate  (cytosol)
   Genes: k141_340165_flag_1_multi_2_0000_len_10730_4
   KEGG R05578; MetaNetX MNXR100295

26. Glutamyl-tRNA reductase, EC 1.2.1.70
   L-Glutamyl-tRNA(Glu) + H+ + NADPH => L-Glutamate 1-semialdehyde + NADP+ + TRNA (Glu)  (cytosol)
   Genes: k141_136997_flag_1_multi_2_0000_len_9860_14
   KEGG R04109; MetaNetX MNXR100294

27. Glutamate-1-semialdehyde aminotransferase, EC 5.4.3.8
   L-Glutamate 1-semialdehyde <=> 5-Amino-4-oxopentanoate  (cytosol)
   Genes: k141_131294_flag_1_multi_2_0000_len_2677_2 or k141_290985_flag_1_multi_2_0000_len_4097_1 or k141_68675_flag_1_multi_1_0000_len_2070_3
   Rhea 14265, 14266; KEGG R02272; MetaNetX MNXR99850

28. Porphobilinogen synthase, EC 4.2.1.24
   2 5-Amino-4-oxopentanoate => 2 H2O + H+ + Porphobilinogen  (cytosol)
   Genes: k141_290985_flag_1_multi_2_0000_len_4097_2
   Rhea 24064, 24065; KEGG R00036; MetaNetX MNXR103095

29. Hydroxymethylbilane synthase, EC 2.5.1.61, 4.3.1.8
   H2O + 4 Porphobilinogen => Hydroxymethylbilane + 4 Ammonium  (cytosol)
   Genes: k141_136997_flag_1_multi_2_0000_len_9860_15
   Rhea 13185, 13186; KEGG R00084; MetaNetX MNXR100658

30. Uroporphyrinogen-III synthase, EC 4.2.1.75
   Hydroxymethylbilane => H2O + Uroporphyrinogen III  (cytosol)
   Rhea 18965, 18966; KEGG R03165; MetaNetX MNXR105139

31. Uroporphyrinogen decarboxylase (uroporphyrinogen III), EC 4.1.1.37
   4 H+ + Uroporphyrinogen III => 4 CO2 + Coproporphyrinogen III  (cytosol)
   Genes: k141_210044_flag_1_multi_2_0000_len_4914_1
   Rhea 19865, 19866; KEGG R03197; MetaNetX MNXR105140

32. Coproporphyrinogen oxidase (O2 required), EC 1.3.3.3
   Coproporphyrinogen III + 2 H+ + O2 => 2 CO2 + 2 H2O + Protoporphyrinogen IX  (cytosol)
   Genes: k141_269501_flag_1_multi_2_0000_len_4211_1 or k141_501538_flag_1_multi_1_8705_len_2527_1
   Rhea 18257, 18258; KEGG R03220; MetaNetX MNXR96880

33. Protoporphyrinogen oxidase (aerobic), EC 1.3.3.4
   1.5 O2 + Protoporphyrinogen IX => 3 H2O + Protoporphyrin  (cytosol)
   Genes: k141_3263_flag_0_multi_1_8042_len_7036_3
   MetaNetX MNXR103128

34. Oxygen Independent coproporphyrinogen-III oxidase, EC 1.3.98.3, 1.3.99.22
   2 S-Adenosyl-L-methionine + Coproporphyrinogen III => 2 CO2 + 2 5'-Deoxyadenosine + 2 L-Methionine + Protoporphyrinogen IX  (cytosol)
   Genes: k141_269501_flag_1_multi_2_0000_len_4211_1
   Rhea 15425, 15426; KEGG R06895; MetaNetX MNXR96881

35. 5'-deoxyadenosine nuclosidase
   5'-Deoxyadenosine + H2O => 5'-deoxyribose + Adenine  (cytosol)
   Rhea 29859, 29860; MetaNetX MNXR95069

36. O-Phospho-4-hydroxy-L-threonine:2-oxoglutarate aminotransferase, EC 2.6.1.52
   L-Glutamate + 2-Oxo-3-hydroxy-4-phosphobutanoate <=> 2-Oxoglutarate + O-Phospho-4-hydroxy-L-threonine  (cytosol)
   Rhea 16573, 16574; KEGG R05085; MetaNetX MNXR102169

37. Aspartate 1-decarboxylase, EC 4.1.1.11, 4.1.1.15
   L-Aspartate + H+ => Beta-Alanine + CO2  (cytosol)
   Genes: k141_270697_flag_1_multi_1_8365_len_3603_3
   Rhea 19497, 19498; KEGG R00489; MetaNetX MNXR96077

38. Pantothenate synthase, EC 6.3.2.1
   Beta-Alanine + ATP + (R)-Pantoate => AMP + H+ + (R)-Pantothenate + Diphosphate  (cytosol)
   Genes: k141_394926_flag_1_multi_2_0000_len_2769_2
   Rhea 10912, 10913; KEGG R02473; MetaNetX MNXR102345

39. Pantothenate kinase, EC 2.7.1.33
   ATP + (R)-Pantothenate => D-4'-Phosphopantothenate + ADP + H+  (cytosol)
   Genes: k141_436337_flag_1_multi_2_0000_len_2485_3
   Rhea 16373, 16374; KEGG R03018; MetaNetX MNXR103050

40. L-aspartate oxidase
   L-Aspartate + Ubiquinone-8 => H+ + Iminoaspartate + Ubiquinol-8  (cytosol)
   Genes: k141_313074_flag_1_multi_1_9978_len_5603_1
   Rhea 28683, 28684; MetaNetX MNXR96091

41. Quinolinate synthase, EC 2.5.1.72
   Dihydroxyacetone phosphate + Iminoaspartate => 2 H2O + Phosphate + Quinolinate  (cytosol)
   Rhea 25888, 25889; KEGG R04292; MetaNetX MNXR103400

42. Nicotinate-nucleotide diphosphorylase (carboxylating), EC 2.4.2.19
   2 H+ + 5-Phospho-alpha-D-ribose 1-diphosphate + Quinolinate => CO2 + Nicotinate D-ribonucleotide + Diphosphate  (cytosol)
   Genes: k141_313074_flag_1_multi_1_9978_len_5603_2
   Rhea 12733, 12734; KEGG R03348; MetaNetX MNXR101980

43. L-aspartate oxidase
   L-Aspartate + Menaquinone 8 => H+ + Iminoaspartate + Menaquinol 8  (cytosol)
   Genes: k141_313074_flag_1_multi_1_9978_len_5603_1
   Rhea 29191, 29192; MetaNetX MNXR96092

44. L-aspartate oxidase, EC 1.5.99
   L-Aspartate + Fumarate => H+ + Iminoaspartate + Succinate  (cytosol)
   Genes: k141_313074_flag_1_multi_1_9978_len_5603_1
   Rhea 30043, 30044; MetaNetX MNXR96093

45. L-aspartate oxidase, EC 1.4.3.16
   L-Aspartate + O2 => Hydrogen peroxide + H+ + Iminoaspartate  (cytosol)
   Genes: k141_313074_flag_1_multi_1_9978_len_5603_1
   Rhea 25876, 25877; KEGG R00481; MetaNetX MNXR96094

46. 1,4-dihydroxy-2-napthoyl-CoA synthase
   H+ + O-Succinylbenzoyl-CoA => 1,4-dihydroxy-2-napthoyl-CoA + H2O  (cytosol)
   MetaNetX MNXR97412

47. 1,4-dihydroxy-2-napthoyl-CoA thioesterase
   1,4-dihydroxy-2-napthoyl-CoA + H2O => CoA + 1,4-Dihydroxy-2-naphthoate + H+  (cytosol)
   Genes: k141_311378_flag_1_multi_3_9814_len_2081_3
   MetaNetX MNXR97413

48. 1-Deoxy-D-xylulose kinase, EC 2.7.1
   ATP + 1-deoxy-D-xylulose => ADP + 1-deoxy-D-xylulose 5-phosphate + H+  (cytosol)
   Genes: k141_495195_flag_1_multi_1_9948_len_2431_3 or k141_61301_flag_1_multi_1_0000_len_1857_4
   Rhea 27990, 27991; MetaNetX MNXR97832

49. Erythrose 4-phosphate dehydrogenase, EC 1.2.1.72
   D-Erythrose 4-phosphate + H2O + NAD+ <=> 4-Phospho-D-erythronate + 2 H+ + NADH  (cytosol)
   Genes: k141_251489_flag_1_multi_1_8666_len_3028_3
   Rhea 12056, 12057; KEGG R01825; MetaNetX MNXR97842

50. Erythronate 4-phosphate (4per) dehydrogenase, EC 1.1.1.290
   4-Phospho-D-erythronate + NAD+ <=> H+ + NADH + 2-Oxo-3-hydroxy-4-phosphobutanoate  (cytosol)
   Genes: k141_525106_flag_1_multi_3_0000_len_4110_3
   Rhea 18829, 18830; KEGG R04210; MetaNetX MNXR102495

51. FAD reductase, EC 1.5.1.30, 1.5.1.45
   FAD + H+ + NADPH => FADH2 + NADP+  (cytosol)
   Genes: k141_20494_flag_1_multi_1_0000_len_1639_2
   Rhea 30151, 30152; KEGG R09520; MetaNetX MNXR99216

52. Flavin reductase, EC 1.5.1.30, 1.5.1.41
   H+ + NADPH + Riboflavin C17H20N4O6 => NADP+ + Reduced riboflavin  (cytosol)
   Genes: k141_20494_flag_1_multi_1_0000_len_1639_2
   Rhea 19377, 19378; KEGG R05707; MetaNetX MNXR99601

53. Glutathione oxidoreductase, EC 1.8.1.7
   Oxidized glutathione + H+ + NADPH <=> 2 Reduced glutathione + NADP+  (cytosol)
   Rhea 11740, 11741; KEGG R00115; MetaNetX MNXR100098

54. Formaldehyde glutathione ligase (spontaneous), EC 4.4.1.22
   Formaldehyde + Reduced glutathione <=> Hydroxymethylglutathione  (cytosol)
   Genes: none (spontaneous)
   Rhea 22488, 22489; KEGG R06982; MetaNetX MNXR99239

55. Formaldehyde dehydrogenase, EC 1.1.1.284
   Hydroxymethylglutathione + NAD+ <=> S-Formylglutathione + H+ + NADH  (cytosol)
   Genes: k141_39986_flag_1_multi_1_8275_len_4449_2
   Rhea 19985, 19986; KEGG R06983; MetaNetX MNXR99237

56. S-Formylglutathione hydralase, EC 3.1.2.12
   S-Formylglutathione + H2O => Formate + Reduced glutathione + H+  (cytosol)
   Rhea 14961, 14962; KEGG R00527; MetaNetX MNXR104357

57. Glutathione hydralase (periplasmic), EC 3.4.19.13
   Reduced glutathione + H2O => Cys Gly + L-Glutamate  (periplasm)
   Genes: k141_192656_flag_1_multi_2_0000_len_2253_1 or k141_196116_flag_1_multi_1_0000_len_2773_1
   Rhea 28807, 28808; KEGG R00494; MetaNetX MNXR100136

58. GTP cyclohydrolase I, EC 3.5.4.16
   GTP + H2O => 2-Amino-4-hydroxy-6-(erythro-1,2,3-trihydroxypropyl)dihydropteridine triphosphate + Formate + H+  (cytosol)
   Genes: k141_270960_flag_1_multi_2_0000_len_2325_3
   Rhea 17473, 17474; KEGG R00424; MetaNetX MNXR100453

59. Dihydroneopterin triphosphate pyrophosphatase, EC 3.6.1.67
   2-Amino-4-hydroxy-6-(erythro-1,2,3-trihydroxypropyl)dihydropteridine triphosphate + H2O => Dihydroneopterin monophosphate + H+ + Diphosphate  (cytosol)
   Genes: k141_508749_flag_0_multi_1_9901_len_2560_5
   Rhea 25302, 25303; KEGG R04638; MetaNetX MNXR97680

60. Dihydroneopterin monophosphate dephosphorylase, EC 3.6.1.-
   Dihydroneopterin monophosphate + H2O => Dihydroneopterin + Phosphate  (cytosol)
   Rhea 25306, 25307; KEGG R04621; MetaNetX MNXR126238

61. Dihydroneopterin aldolase reversible, EC 4.1.2.25
   Dihydroneopterin <=> 6-hydroxymethyl dihydropterin + Glycolaldehyde  (cytosol)
   Rhea 10540, 10541; KEGG R03504; MetaNetX MNXR125603

62. 6-hydroxymethyl-dihydropterin pyrophosphokinase, EC 2.7.6.3
   6-hydroxymethyl dihydropterin + ATP => 6-hydroxymethyl-dihydropterin pyrophosphate + AMP + H+  (cytosol)
   Genes: k141_436337_flag_1_multi_2_0000_len_2485_1
   Rhea 11412, 11413; KEGG R03503; MetaNetX MNXR100694

63. GTP diphosphokinase, EC 2.7.6.5
   ATP + GTP => AMP + Guanosine 3'-diphosphate 5'-triphosphate + H+  (cytosol)
   Rhea 22088, 22089; KEGG R00429; MetaNetX MNXR100457

64. Guanosine 3'-diphosphate 5'-triphosphate 3'-diphosphatase, EC 3.1.7.2
   Guanosine 3'-diphosphate 5'-triphosphate + H2O => GTP + Diphosphate  (cytosol)
   Genes: k141_268484_flag_1_multi_2_0000_len_2154_2
   Rhea 33055, 33056; MetaNetX MNXR100094

65. Guanosine-5'-triphosphate,3'-diphosphate diphosphatase, EC 3.6.1.11, 3.6.1.40
   Guanosine 3'-diphosphate 5'-triphosphate + H2O => H+ + Phosphate + Guanosine 3',5'-bis(diphosphate)  (cytosol)
   Genes: k141_508229_flag_1_multi_2_0000_len_5070_3
   Rhea 13073, 13074; KEGG R03409; MetaNetX MNXR100099

66. Guanosine-3',5'-bis(diphosphate) 3'-diphosphatase, EC 3.1.7.2
   H2O + Guanosine 3',5'-bis(diphosphate) => GDP + Diphosphate  (cytosol)
   Genes: k141_268484_flag_1_multi_2_0000_len_2154_2
   Rhea 14253, 14254; KEGG R00336; MetaNetX MNXR103109

67. Hydroxymethylpyrimidine kinase (ATP), EC 2.7.1.49
   4-Amino-5-hydroxymethyl-2-methylpyrimidine + ATP => 4-Amino-2-methyl-5-phosphomethylpyrimidine + ADP + H+  (cytosol)
   Genes: k141_148727_flag_0_multi_2_0000_len_3788_2
   MetaNetX MNXR143164

68. Phosphomethylpyrimidine kinase, EC 2.7.4.7
   4-Amino-2-methyl-5-phosphomethylpyrimidine + ATP => 2-Methyl-4-amino-5-hydroxymethylpyrimidine diphosphate + ADP  (cytosol)
   Genes: k141_148727_flag_0_multi_2_0000_len_3788_2
   MetaNetX MNXR143305

69. 3-methyl-2-oxobutanoate hydroxymethyltransferase, EC 2.1.2.11
   3-Methyl-2-oxobutanoate + H2O + 5,10-Methylenetetrahydrofolate => 2-Dehydropantoate + 5,6,7,8-Tetrahydrofolate  (cytosol)
   Genes: k141_394926_flag_1_multi_2_0000_len_2769_3
   Rhea 11824, 11825; KEGG R01226; MetaNetX MNXR101702

70. 2-dehydropantoate 2-reductase, EC 1.1.1.169
   2-Dehydropantoate + H+ + NADPH => NADP+ + (R)-Pantoate  (cytosol)
   Genes: k141_452606_flag_1_multi_2_0000_len_2242_1
   Rhea 16233, 16234; KEGG R02472; MetaNetX MNXR97779

71. NAD diphosphatase, EC 3.6.1.22, 3.6.1.9
   H2O + NAD+ => AMP + 2 H+ + NMN  (cytosol)
   Genes: k141_316491_flag_1_multi_1_5685_len_7158_7
   Rhea 11800, 11801; KEGG R00103; MetaNetX MNXR101861

72. Nicotinamide-nucleotide adenylyltransferase, EC 2.7.7.1, 2.7.7.18
   ATP + H+ + NMN => NAD+ + Diphosphate  (cytosol)
   Genes: k141_210320_flag_1_multi_2_5170_len_4406_5
   Rhea 21360, 21361; KEGG R00137; MetaNetX MNXR95841

73. NAD kinase, EC 2.7.1.23
   ATP + NAD+ => ADP + H+ + NADP+  (cytosol)
   Genes: k141_326923_flag_1_multi_1_5766_len_3105_2
   Rhea 18629, 18630; KEGG R00104; MetaNetX MNXR101882

74. NAD nucleosidase, EC 3.2.2.5, 3.2.2.6, 3.5.1.-
   H2O + NAD+ => ADPribose + H+ + Nicotinamide  (cytosol)
   Rhea 16301, 16302; KEGG R00102; MetaNetX MNXR101888

75. NAD synthase (nh3), EC 6.3.1.5, 6.3.5.1
   ATP + Deamino-NAD+ + Ammonium => AMP + H+ + NAD+ + Diphosphate  (cytosol)
   Genes: k141_282550_flag_1_multi_2_0000_len_2285_1
   Rhea 21188, 21189; KEGG R00189; MetaNetX MNXR101897

76. Phosphopantothenoylcysteine decarboxylase, EC 4.1.1.36
   N-((R)-4-Phosphopantothenoyl)-L-cysteine + H+ => CO2 + Pantetheine 4'-phosphate  (cytosol)
   Genes: k141_359321_flag_0_multi_2_0000_len_7081_4
   Rhea 16793, 16794; KEGG R03269; MetaNetX MNXR103098

77. Pantetheine-phosphate adenylyltransferase, EC 2.7.7.3
   ATP + H+ + Pantetheine 4'-phosphate => Dephospho-CoA + Diphosphate  (cytosol)
   Genes: k141_554078_flag_1_multi_1_0000_len_2475_1
   Rhea 19801, 19802; KEGG R03035; MetaNetX MNXR95892

78. Dephospho-CoA kinase, EC 2.7.1.24
   ATP + Dephospho-CoA => ADP + CoA + H+  (cytosol)
   Genes: k141_147973_flag_0_multi_1_1285_len_2468_2
   Rhea 18245, 18246; KEGG R00130; MetaNetX MNXR97762

79. Riboflavin kinase, EC 2.7.1.26
   ATP + Riboflavin C17H20N4O6 => ADP + FMN C17H19N4O9P + H+  (cytosol)
   Genes: k141_318769_flag_1_multi_2_8267_len_6236_3
   Rhea 14357, 14358; KEGG R00549; MetaNetX MNXR103429

80. FMN adenylyltransferase, EC 2.7.7.2
   ATP + FMN C17H19N4O9P + H+ => FAD + Diphosphate  (cytosol)
   Genes: k141_318769_flag_1_multi_2_8267_len_6236_3
   Rhea 17237, 17238; KEGG R00161; MetaNetX MNXR95501

81. FMN reductase, EC 1.5.1.-, 1.5.1.38, 1.5.1.39
   FMN C17H19N4O9P + H+ + NADPH => Reduced FMN + NADP+  (cytosol)
   Genes: k141_20494_flag_1_multi_1_0000_len_1639_2
   Rhea 21624, 21625; KEGG R05706; MetaNetX MNXR99597

82. Tyrosine lyase, EC 4.1.99.19
   S-Adenosyl-L-methionine + NADPH + L-Tyrosine => P-Cresol + 5'-Deoxyadenosine + Dehydroglycine + H+ + L-Methionine + NADP+  (cytosol)
   Genes: k141_148776_flag_1_multi_2_0000_len_3979_6
   Rhea 26361, 26362; MetaNetX MNXR104993

83. Pyridoxal kinase, EC 2.7.1.35
   ATP + Pyridoxal => ADP + H+ + Pyridoxal 5'-phosphate  (cytosol)
   Rhea 10224, 10225; KEGG R00174; MetaNetX MNXR103361

84. Pyridoxal 5-phosphate phosphatase, EC 3.1.3.74
   H2O + Pyridoxal 5'-phosphate => Phosphate + Pyridoxal  (cytosol)
   Genes: k141_182029_flag_1_multi_2_6646_len_3832_4
   Rhea 20533, 20534; KEGG R00173; MetaNetX MNXR103368

Genes: k141_25189_flag_1_multi_3_0000_len_6784_3, k141_271505_flag_0_multi_1_9802_len_2115_1, k141_3308_flag_0_multi_2_9800_len_5388_1, k141_232033_flag_1_multi_1_0000_len_1555_2, k141_266236_flag_0_multi_2_9969_len_2051_2, k141_377472_flag_1_multi_1_9971_len_4269_2, k141_270697_flag_1_multi_1_8365_len_3603_3, k141_313074_flag_1_multi_1_9978_len_5603_1, k141_287470_flag_1_multi_2_0000_len_3960_1, k141_446887_flag_1_multi_3_0000_len_3178_1, k141_269501_flag_1_multi_2_0000_len_4211_1, k141_501538_flag_1_multi_1_8705_len_2527_1, k141_205089_flag_1_multi_1_9441_len_3755_7, k141_97799_flag_1_multi_1_0000_len_1694_1, k141_136997_flag_1_multi_2_0000_len_9860_8, k141_232033_flag_1_multi_1_0000_len_1555_3, k141_311378_flag_1_multi_3_9814_len_2081_3, k141_232940_flag_1_multi_2_0000_len_2379_2, k141_282465_flag_1_multi_2_0000_len_3281_4, k141_147973_flag_0_multi_1_1285_len_2468_3, k141_479258_flag_1_multi_1_0000_len_1928_3, k141_508749_flag_0_multi_1_9901_len_2560_5, k141_147973_flag_0_multi_1_1285_len_2468_2, k141_452606_flag_1_multi_2_0000_len_2242_1, k141_495195_flag_1_multi_1_9948_len_2431_3, k141_61301_flag_1_multi_1_0000_len_1857_4, k141_251489_flag_1_multi_1_8666_len_3028_3, k141_20494_flag_1_multi_1_0000_len_1639_2, k141_39986_flag_1_multi_1_8275_len_4449_2, k141_318769_flag_1_multi_2_8267_len_6236_3, k141_131294_flag_1_multi_2_0000_len_2677_2, k141_290985_flag_1_multi_2_0000_len_4097_1, k141_68675_flag_1_multi_1_0000_len_2070_3, k141_268484_flag_1_multi_2_0000_len_2154_2, k141_136997_flag_1_multi_2_0000_len_9860_14, k141_340165_flag_1_multi_2_0000_len_10730_4, k141_192656_flag_1_multi_2_0000_len_2253_1, k141_196116_flag_1_multi_1_0000_len_2773_1, k141_270960_flag_1_multi_2_0000_len_2325_3, k141_508229_flag_1_multi_2_0000_len_5070_3, k141_136997_flag_1_multi_2_0000_len_9860_15, k141_148727_flag_0_multi_2_0000_len_3788_2, k141_436337_flag_1_multi_2_0000_len_2485_1, k141_364249_flag_1_multi_2_0000_len_7741_4, k141_498020_flag_1_multi_1_0307_len_1638_2, k141_394926_flag_1_multi_2_0000_len_2769_3, k141_316491_flag_1_multi_1_5685_len_7158_7, k141_326923_flag_1_multi_1_5766_len_3105_2, k141_282550_flag_1_multi_2_0000_len_2285_1, k141_210320_flag_1_multi_2_5170_len_4406_5, k141_313074_flag_1_multi_1_9978_len_5603_2, k141_109446_flag_1_multi_2_0000_len_2309_3, k141_394926_flag_1_multi_2_0000_len_2769_2, k141_182029_flag_1_multi_2_6646_len_3832_4, k141_525106_flag_1_multi_3_0000_len_4110_3, k141_436337_flag_1_multi_2_0000_len_2485_3, k141_290985_flag_1_multi_2_0000_len_4097_2, k141_359321_flag_0_multi_2_0000_len_7081_4, k141_3263_flag_0_multi_1_8042_len_7036_3, k141_554078_flag_1_multi_1_0000_len_2475_1, k141_148776_flag_1_multi_2_0000_len_3979_6, k141_148727_flag_0_multi_2_0000_len_3788_1, k141_364249_flag_1_multi_2_0000_len_7741_8, k141_493630_flag_1_multi_1_0000_len_2330_4, k141_210044_flag_1_multi_2_0000_len_4914_1

Subsystem: Cofactor and Prosthetic Group Biosynthesis